Folate Metabolism in an organism or community that the file does not name
Subsystem of gapfilled (petemeng/metagenomics-best-practices), a genome-scale metabolic model of an organism or community that the file does not name. It holds 9 reactions and 11 genes.
The model file names no subsystems; reactions are grouped by the subsystem or pathway that their identifiers have in BiGG, VMH, KEGG or MetaCyc, so a group may be only a fragment of its pathway.

1. Alkaline phosphatase  Dihydroneopterin, EC 3.1.3.1
   2-Amino-4-hydroxy-6-(erythro-1,2,3-trihydroxypropyl)dihydropteridine triphosphate + 3 H2O → Dihydroneopterin + 2 H+ + 3 Phosphate  (cytosol)
   Genes: SGB_024__k141_24255_25

2. Formimidoyltransferase cyclodeaminase reversible, EC 4.3.1.4
   5-Formiminotetrahydrofolate + 2 H+ → 5,10-Methenyltetrahydrofolate + Ammonium  (cytosol)
   Genes: SGB_024__k141_26521_45

3. Methenyltetrahydrofolate cyclohydrolase, EC 1.5.1.15, 3.5.4.9
   H2O + 5,10-Methenyltetrahydrofolate ⇌ 10-Formyltetrahydrofolate + H+  (cytosol)
   Genes: SGB_024__k141_38992_185

4. Methylenetetrahydrofolate dehydrogenase (NADP), EC 1.5.1.5
   5,10-Methylenetetrahydrofolate + Nicotinamide adenine dinucleotide phosphate ⇌ 5,10-Methenyltetrahydrofolate + Nicotinamide adenine dinucleotide phosphate - reduced  (cytosol)
   Genes: SGB_024__k141_38992_185

5. Formate-tetrahydrofolate ligase, EC 6.3.4.3
   ATP + Formate + 5,6,7,8-Tetrahydrofolate → 10-Formyltetrahydrofolate + ADP + Phosphate  (cytosol)
   Genes: SGB_024__k141_38992_184

6. Glycine Cleavage System, EC 1.4.4.2, 1.8.1.4, 2.1.2.10
   Glycine + Nicotinamide adenine dinucleotide + 5,6,7,8-Tetrahydrofolate → CO2 + 5,10-Methylenetetrahydrofolate + Nicotinamide adenine dinucleotide - reduced + Ammonium  (cytosol)
   Genes: SGB_024__k141_55716_35 or (SGB_024__k141_52564_36 and SGB_024__k141_55716_36 and SGB_024__k141_55716_37) or (SGB_024__k141_52564_36 and SGB_024__k141_55716_35 and SGB_024__k141_55716_36 and SGB_024__k141_55716_37)

7. 5,10-methylenetetrahydrofolate reductase (NADH), EC 1.5.1.20
   2 H+ + 5,10-Methylenetetrahydrofolate + Nicotinamide adenine dinucleotide - reduced → 5-Methyltetrahydrofolate + Nicotinamide adenine dinucleotide  (cytosol)
   Genes: SGB_024__k141_55716_93

8. 2-amino-4-hydroxy-6-hydroxymethyldihydropteridine diphosphokinase
   2 Amino 4 hydroxy 6 hydroxymethyl 7 8 dihydropteridine + ATP → 2 Amino 4 hydroxy 6 hydroxymethyl 7 8 dihydropteridine diphosphate + AMP + H+  (cytosol)
   Genes: SGB_024__k141_27774_19

9. Dihydropteroate synthase, EC 2.5.1.15
   2 Amino 4 hydroxy 6 hydroxymethyl 7 8 dihydropteridine diphosphate + 4-Aminobenzoate → Dihydropteroate + Diphosphate  (cytosol)
   Genes: SGB_024__k141_27774_20

Genes: SGB_024__k141_24255_25, SGB_024__k141_27774_20, SGB_024__k141_26521_45, SGB_024__k141_38992_184, SGB_024__k141_55716_35, SGB_024__k141_52564_36, SGB_024__k141_55716_36, SGB_024__k141_55716_37, SGB_024__k141_27774_19, SGB_024__k141_38992_185, SGB_024__k141_55716_93